One subsystem of AGORA2 Escherichia coli KTE22, a genome-scale metabolic model of Escherichia coli KTE22, version 2.01: 4 reactions and 4 genes.

- H2O + NAD+ + Ammonium ⇌ 2 H+ + Hydroxylamine + NADH in the cytosol. NADH:hydroxylamine oxidoreductase, encoded by WEA_RS20790 or WP_000458817.1.
- NADH + 2 Nitric oxide + 2 O2 → H+ + NAD+ + 2 Nitrate in the cytosol. nitric oxide dioxygenase (EC 1.14.12.17), encoded by 1169341.3.2459_88.peg.
- NADPH + 2 Nitric oxide + 2 O2 → H+ + NADP+ + 2 Nitrate in the cytosol. nitric oxide dioxygenase (EC 1.14.12.17), encoded by 1169341.3.2459_88.peg.
- H2O + 2 H+ + (-)-Ureidoglycolate → CO2 + glyoxylate + 2 Ammonium in the cytosol. Ureidoglycolate hydrolase (EC 3.5.3.19), encoded by WEA_RS22320.

Genes: WEA_RS20790, WP_000458817.1, 1169341.3.2459_88.peg, WEA_RS22320

Subsystem: Nitrogen metabolism